purine nucleobases degradation II (anaerobic) in an organism or community that the file does not name
Subsystem of Leptolyngbya_sp.O-77 (paromita98/RECONSTRUCTION-OF-GENOME-SCALE-METABOLIC-MODEL), a genome-scale metabolic model of an organism or community that the file does not name. It holds 11 reactions and 7 genes.

- Phosphate + Acetyl-CoA <-> CoA + Acetylphosphate in the cytosol. acetyl-CoA:phosphate acetyltransferase (EC 2.3.1.8), encoded by NZ_AP017367_1_3553187_3551196.
- ATP + Acetate <-> ADP + Acetylphosphate in the cytosol. ATP:acetate phosphotransferase (EC 2.7.2.1), encoded by NZ_AP017367_1_369981_371189.
- NADP + 5-10-Methylenetetrahydrofolate <-> NADPH + 5-10-Methenyltetrahydrofolate in the cytosol. 5,10-methylenetetrahydrofolate:NADP+ oxidoreductase (EC 1.5.1.5), encoded by NZ_AP017367_1_1611713_1612558.
- H2O + 5-10-Methenyltetrahydrofolate <-> H+ + 10-Formyltetrahydrofolate in the cytosol. 5,10-Methenyltetrahydrofolate 5-hydrolase(decyclizing) (EC 3.5.4.9), encoded by NZ_AP017367_1_1611713_1612558.
- H2O + 10-Formyltetrahydrofolate -> H+ + Formate + Tetrahydrofolate in the cytosol. 10-Formyltetrahydrofolate amidohydrolase (EC 3.5.1.10), encoded by NZ_AP017367_1_1304649_1305476.
- H2O + Glycine + 5-10-Methylenetetrahydrofolate <-> L-Serine + Tetrahydrofolate in the cytosol. 5,10-Methylenetetrahydrofolate:glycine hydroxymethyltransferase (EC 2.1.2.1), encoded by NZ_AP017367_1_1341580_1342857.
- L-Serine -> Pyruvate + NH3 in the cytosol. L-serine ammonia-lyase (EC 4.3.1.19, 4.2.1.16), encoded by NZ_AP017367_1_126402_125455.
- L-Serine <-> H2O + Dehydroalanine in the cytosol. L-Serine hydro-lyase (deaminating) (EC 4.3.1.17, 4.2.1.13), encoded by NZ_AP017367_1_126402_125455.
- H2O + Dehydroalanine -> Pyruvate + NH3 in the cytosol. 2-Aminoacrylate aminohydrolase (EC 4.3.1.17, 4.2.1.13), encoded by NZ_AP017367_1_126402_125455.
- L-Serine + H4MPT -> H2O + Glycine + 5,10-Methylenetetrahydromethanopterin in the cytosol. 5,10-methylenetetrahydromethanopterin:glycine hydroxymethyltransferase (EC 2.1.2.1), encoded by NZ_AP017367_1_1341580_1342857. Closed in the default model.
- H2O + H+ + Guanine -> NH3 + XAN in the cytosol. Guanine aminohydrolase (EC 3.5.4.3), encoded by NZ_AP017367_1_3851300_3852625.

Genes: NZ_AP017367_1_126402_125455, NZ_AP017367_1_3553187_3551196, NZ_AP017367_1_369981_371189, NZ_AP017367_1_1304649_1305476, NZ_AP017367_1_1341580_1342857, NZ_AP017367_1_1611713_1612558, NZ_AP017367_1_3851300_3852625